A KEGG organism pathway
Organism: Janthinobacterium sp. Marseille (Prokaryotes > Bacteria > Betaproteobacteria > Janthinobacterium)
Projected from a reference pathway through KEGG orthologs, so not all of it need apply to this organism.
Only part of this genome's gene assignments is listed here.

Reactions:
- L-Tyrosine <=> 3-(4-Hydroxyphenyl)pyruvate. L-Tyrosine + 2-Oxoglutarate <=> 3-(4-Hydroxyphenyl)pyruvate + L-Glutamate (R00734, EC 2.6.1.57, 2.6.1.9). Catalysed by histidinol-phosphate aminotransferase: hisC1 (mma_1951), hisC2 (mma_2672); aromatic-amino-acid transaminase: tyrB (mma_1247).
- Prephenate => 3-(4-Hydroxyphenyl)pyruvate. Prephenate + NAD+ <=> 3-(4-Hydroxyphenyl)pyruvate + CO2 + NADH + H+ (R01728, EC 1.3.1.12). Catalysed by prephenate dehydrogenase: tyrA (mma_2671).

Name of this pathway: Novobiocin biosynthesis - Janthinobacterium sp. Marseille
KEGG pathway mms00401
Class: Metabolism > Biosynthesis of other secondary metabolites
